One subsystem of RECON1_biomass (MarindeMasLab/22123-computational-precision-medicine-course), a genome-scale metabolic model of Homo sapiens: 10 reactions and 19 genes.
The model file names no subsystems; reactions are grouped by the subsystem or pathway that their identifiers have in BiGG, VMH, KEGG or MetaCyc, so a group may be only a fragment of its pathway.

1. Glyoxylate oxidase
   Glyoxylate + H2O + NAD+ -> 2 H+ + NADH + Oxalate  (cytosol)
   Genes: LDHD or UEVLD or LDHC or LDHAL6A or LDHAL6B or LDHB or LDHA or LDHC or LDHD or (LDHA and LDHB)

2. Glycolate dehydrogenase (NADP), mitochondrial, EC 1.1.1.79
   Glyoxylate + H+ + NADPH -> Glycolate + NADP+  (mitochondria)

3. (S)-2-hydroxy-acid oxidase, EC 1.1.3.15
   Glycolate + O2 -> Glyoxylate + Hydrogen peroxide  (peroxisome/glyoxysome)
   Genes: HAO2 or HAO2 or HAO1

4. Glyoxylate oxidase, peroxisomal, EC 1.2.3.5
   Glyoxylate + H2O + O2 -> Hydrogen peroxide + H+ + Oxalate  (peroxisome/glyoxysome)
   Genes: HAO2 or HAO2 or HAO1

5. Hydroxypyruvate decarboxylase, EC 4.1.1.40
   H+ + Hydroxypyruvate -> CO2 + Glycolaldehyde  (cytosol)

6. D-Fructose 1-phosphate D-glyceraldehyde-3-phosphate-lyase, EC 4.1.2.19
   D-Xylulose 1-phosphate <-> Dihydroxyacetone phosphate + Glycolaldehyde  (cytosol)
   Genes: ALDOA or ALDOB or ALDOA or ALDOA or ALDOC

7. Hydroxypyruvate decarboxylase, mitochondria, EC 4.1.1.40
   H+ + Hydroxypyruvate -> CO2 + Glycolaldehyde  (mitochondria)

8. Glycolaldehyde dehydrogenase, mitochondrial, EC 1.2.1.21
   Glycolaldehyde + H2O + NAD+ -> Glycolate + 2 H+ + NADH  (mitochondria)
   Genes: ALDH5A1 or ALDH4A1 or ALDH5A1 or ALDH2 or ALDH4A1 or ALDH1B1 or ALDH6A1 or ALDH18A1

9. Hydroxypyruvate reductase (NADH)
   H+ + Hydroxypyruvate + NADH -> (S)-Glycerate + NAD+  (cytosol)
   Genes: LDHAL6B or (LDHB and LDHA) or LDHA or LDHD or LDHD or LDHB or LDHAL6A or LDHC or LDHC

10. Ketohexokinase (D-xylulose)
   ATP + D-Xylulose -> ADP + H+ + D-Xylulose 1-phosphate  (cytosol)
   Genes: KHK or KHK

Subsystem: Glyoxylate and dicarboxylate metabolism